Milne2011 - Genome-scale metabolic network of Clostridium beijerinckii (iCB925) (MathCancer/PhysiCell): Nucleotide interconversion
Organism: an organism or community that the file does not name
3 reactions and 4 genes.
The model file names no subsystems; reactions are grouped by the subsystem or pathway that their identifiers have in BiGG, VMH, KEGG or MetaCyc, so a group may be only a fragment of its pathway.

1. CYTDK3
   cytd + itp -> cmp + h + idp  (cytoplasm)
   Genes: Cbei_2856 or Cbei_4512

2. CYTDK4
   cytd + datp -> cmp + dadp + h  (cytoplasm)
   Genes: Cbei_2856 or Cbei_4512

3. URIDK2
   atp + dump <-> adp + dudp  (cytoplasm)
   Genes: Cbei_0113 or Cbei_1515